L-lysine degradation IV in an organism or community that the file does not name
Subsystem of output (mishakula-group/BioEMMA_article), a genome-scale metabolic model of an organism or community that the file does not name. It holds 3 reactions and 15 genes.

1. succinyl-CoA:3-hydroxy-3-methylglutarate CoA-transferase (rxn01503_c0), EC 2.8.3.13
   Succinyl-CoA + Meglutol <=> Succinate + HMG-CoA  (cytosol)
   Genes: BJKHBEAE_00933
   KEGG R02084; MetaNetX MNXR107306

2. 5-Aminopentanoate:2-oxoglutarate aminotransferase (rxn01631_c0), EC 2.6.1.48
   2-Oxoglutarate + 5-Aminopentanoate <=> L-Glutamate + 5-Oxopentanoate  (cytosol)
   Genes: BJKHBEAE_00240 or BJKHBEAE_00716 or BJKHBEAE_01881 or BJKHBEAE_02747 or BJKHBEAE_02898
   KEGG R02274; MetaNetX MNXR95904

3. glutarate-semialdehyde:NAD+ oxidoreductase (rxn01729_c0), EC 1.2.1.20
   H2O + NAD + 5-Oxopentanoate <=> 2 H+ + NADH + Glutarate  (cytosol)
   Genes: BJKHBEAE_00242 or BJKHBEAE_00715 or BJKHBEAE_02900 or BJKHBEAE_02964 or BJKHBEAE_03328 or BJKHBEAE_03393 or BJKHBEAE_03969 or BJKHBEAE_04001 or BJKHBEAE_04169
   KEGG R02401; MetaNetX MNXR102248

Genes: BJKHBEAE_00933, BJKHBEAE_00240, BJKHBEAE_00716, BJKHBEAE_01881, BJKHBEAE_02747, BJKHBEAE_02898, BJKHBEAE_00242, BJKHBEAE_00715, BJKHBEAE_02900, BJKHBEAE_02964, BJKHBEAE_03328, BJKHBEAE_03393, BJKHBEAE_03969, BJKHBEAE_04001, BJKHBEAE_04169